Folate biosynthesis in Thermotoga maritima MSB8
Subsystem of Thermotoga maritima MSB8_GCF_000008545.1.seed (wupeng1998/PEAR), a genome-scale metabolic model of Thermotoga maritima MSB8. It holds 14 reactions and 6 genes.
The model file names no subsystems; reactions are grouped by the subsystem or pathway that their identifiers have in BiGG, VMH, KEGG or MetaCyc, so a group may be only a fragment of its pathway.

1. GTP 8,9-hydrolase (rxn00302_c0), EC 3.5.4.16
   H2O + GTP → Formamidopyrimidine nucleoside triphosphate  (cytosol)
   Genes: WP_004082504.1

2. formamidopyrimidine nucleoside triphosphate amidohydrolase (rxn03419_c0), EC 3.5.4.16
   H2O + Formamidopyrimidine nucleoside triphosphate ⇌ Formate + H+ + 2,5-Diaminopyrimidine nucleoside triphosphate  (cytosol)
   Genes: WP_004082504.1

3. 2,5-Diaminopyrimidine nucleoside triphosphate mutase (rxn03421_c0), EC 3.5.4.16
   2,5-Diaminopyrimidine nucleoside triphosphate ⇌ 2,5-Diamino-6-(5'-triphosphoryl-3',4'-trihydroxy-2'-oxopentyl)- amino-4-oxopyrimidine  (cytosol)
   Genes: WP_004082504.1

4. 2-Amino-4-hydroxy-6-(erythro-1,2,3-trihydroxypropyl) dihydropteridine triphosphate hydrolase (rxn03174_c0), EC 3.5.4.16
   2,5-Diamino-6-(5'-triphosphoryl-3',4'-trihydroxy-2'-oxopentyl)- amino-4-oxopyrimidine → H2O + 7,8-Dihydroneopterin 3'-triphosphate  (cytosol)
   Genes: WP_004082504.1

5. 2-Amino-4-hydroxy-6-(erythro-1,2,3-trihydroxypropyl) dihydropteridine triphosphate phosphohydrolase (alkaline optimum) (rxn03167_c0), EC 3.1.3.1
   3 H2O + 7,8-Dihydroneopterin 3'-triphosphate → 3 Phosphate + 3 H+ + Dihydroneopterin  (cytosol)
   Genes: WP_004082772.1

6. 2-amino-4-hydroxy-6-(D-erythro-1,2,3-trihydroxypropyl)-7,8-dihydropteridine glycolaldehyde-lyase (rxn02504_c0), EC 4.1.2.25
   Dihydroneopterin → Glycolaldehyde + 6-hydroxymethyl dihydropterin  (cytosol)

7. ATP:2-amino-4-hydroxy-6-hydroxymethyl-7,8-dihydropteridine 6'-pyrophosphotransferase (rxn02503_c0), EC 2.7.6.3
   ATP + 6-hydroxymethyl dihydropterin → AMP + H+ + 2-Amino-4-hydroxy-6-hydroxymethyl-7-8-dihydropteridinediphosphate  (cytosol)
   Genes: WP_238581566.1

8. 2-amino-4-hydroxy-6-hydroxymethyl-7,8-dihydropteridine-diphosphate:4-aminobenzoate 2-amino-4-hydroxydihydropteridine-6-methenyltransferase (rxn02201_c0), EC 2.5.1.15
   ABEE + 2-Amino-4-hydroxy-6-hydroxymethyl-7-8-dihydropteridinediphosphate → PPi + H+ + Dihydropteroate  (cytosol)
   Genes: WP_238581566.1 or WP_004082506.1

9. 2-amino-4-hydroxy-6-hydroxymethyl-7,8-dihydropteridine:4-aminobenzoate 2-amino-4-hydroxydihydropteridine-6-methenyltransferase (rxn02200_c0), EC 2.5.1.15
   ABEE + 6-hydroxymethyl dihydropterin ⇌ H2O + Dihydropteroate  (cytosol)
   Genes: WP_238581566.1 or WP_004082506.1

10. 7,8-dihydropteroate:L-glutamate ligase (ADP-forming) (rxn01603_c0), EC 6.3.2.12, 6.3.2.17
   ATP + L-Glutamate + Dihydropteroate → ADP + Phosphate + H+ + Dihydrofolate  (cytosol)
   Genes: WP_010865066.1 and WP_010865066.1

11. 7-aminomethyl-7-carbaguanine:NADP+ oxidoreductase (rxn07436_c0), EC 1.7.1.13
   2 NADP + Base Q ⇌ 2 NADPH + 3 H+ + 7-Cyano-7-deazaguanine  (cytosol)
   Genes: WP_004080885.1

12. chorismate:L-glutamine aminotransferase (rxn01257_c0), EC 2.6.1.85
   L-Glutamine + Chorismate → L-Glutamate + ADC  (cytosol)

13. Tetrahydrofolate:L-glutamate gamma-ligase (ADP-forming) (rxn00689_c0), EC 6.3.2.17
   ATP + L-Glutamate + Tetrahydrofolate → ADP + Phosphate + H+ + THF-L-glutamate  (cytosol)
   Genes: WP_010865066.1

14. 4-amino-4-deoxychorismate pyruvate-lyase (rxn03841_c0), EC 4.1.3.38
   ADC → Pyruvate + H+ + ABEE  (cytosol)

Genes: WP_238581566.1, WP_004082506.1, WP_004082504.1, WP_004082772.1, WP_010865066.1, WP_004080885.1